One subsystem of 230_or_mb1_mdr_rdr_dp_mb2_lib_bz_fix (JorgeAEP/JorgeEspejel_MasterThesis), a genome-scale metabolic model of an organism or community that the file does not name: 39 reactions and 11 genes.
The model file names no subsystems; reactions are grouped by the subsystem or pathway that their identifiers have in BiGG, VMH, KEGG or MetaCyc, so a group may be only a fragment of its pathway.

1. Acetyl-CoA acyltransferase (hexadecanoyl-CoA), (r)
   3-Oxooctadecanoyl-CoA + Coenzyme A <-> Acetyl-CoA + Palmitoyl-CoA (n-C16:0CoA)  (cytosol)
   Rhea 35279, 35280; MetaNetX MNXR95204

2. Acetyl-CoA C-acetyltransferase, EC 2.3.1.9
   2 Acetyl-CoA <-> Acetoacetyl-CoA + Coenzyme A  (cytosol)
   Genes: OLAFBI_01584 or OLAFBI_01734
   Rhea 21036, 21037; KEGG R00238; MetaNetX MNXR95194

3. 3-hydroxyacyl-CoA dehydrogenase (acetoacetyl-CoA), EC 1.1.1.35
   Acetoacetyl-CoA + H+ + Nicotinamide adenine dinucleotide - reduced <-> (S)-3-Hydroxybutanoyl-CoA + Nicotinamide adenine dinucleotide  (cytosol)
   Genes: OLAFBI_00150
   Rhea 30799, 30800; KEGG R01975; MetaNetX MNXR100541

4. 3-hydroxyacyl-CoA dehydratase (3-hydroxybutanoyl-CoA), EC 4.2.1.150, 4.2.1.17, 4.2.1.55
   (S)-3-Hydroxybutanoyl-CoA <-> Crotonoyl-CoA + H2O  (cytosol)
   Genes: OLAFBI_02964
   Rhea 26558, 26559; KEGG R03026; MetaNetX MNXR97883

5. Acyl-CoA dehydrogenase (butanoyl-CoA)
   Crotonoyl-CoA + Flavin adenine dinucleotide reduced -> Butanoyl-CoA + Flavin adenine dinucleotide oxidized  (cytosol)
   Genes: OLAFBI_02545 or OLAFBI_03519

6. Acetyl-CoA C-acyltransferase (butanoyl-CoA) (r), EC 2.3.1.16, 2.3.1.9
   Acetyl-CoA + Butanoyl-CoA <-> 3-Oxohexanoyl-CoA + Coenzyme A  (cytosol)
   Genes: OLAFBI_01734
   Rhea 31111, 31112; KEGG R01177; MetaNetX MNXR95196

7. 3-hydroxyacyl-CoA dehydrogenase (3-oxohexanoyl-CoA), EC 1.1.1.211, 1.1.1.35
   3-Oxohexanoyl-CoA + H+ + Nicotinamide adenine dinucleotide - reduced <-> (S)-3-Hydroxyhexanoyl-CoA + Nicotinamide adenine dinucleotide  (cytosol)
   Genes: OLAFBI_00150 or OLAFBI_01733
   Rhea 31143, 31144; KEGG R04748; MetaNetX MNXR100543

8. 3-hydroxyacyl-CoA dehydratase (3-hydroxyhexanoyl-CoA), EC 4.2.1.17, 4.2.1.74
   (S)-3-Hydroxyhexanoyl-CoA <-> H2O + Trans-Hex-2-enoyl-CoA  (cytosol)
   Genes: OLAFBI_02964
   Rhea 30547, 30548; KEGG R04749; MetaNetX MNXR97886

9. Acyl-CoA dehydrogenase (hexanoyl-CoA), EC 1.3.99.3
   Flavin adenine dinucleotide oxidized + Hexanoyl-CoA (n-C6:0CoA) <-> Flavin adenine dinucleotide reduced + Trans-Hex-2-enoyl-CoA  (cytosol)
   Genes: OLAFBI_02545
   MetaNetX MNXR95303

10. Acyl-CoA dehydrogenase (butanoyl-CoA), EC 1.3.3.6, 1.3.8.1, 1.3.8.7, 1.3.99.-, 1.3.99.3
   Butanoyl-CoA + Flavin adenine dinucleotide oxidized -> Crotonoyl-CoA + Flavin adenine dinucleotide reduced  (cytosol)
   Genes: OLAFBI_02545
   Rhea 24004, 24005; KEGG R01175; MetaNetX MNXR95302

11. Acetyl-CoA C-acyltransferase (hexanoyl-CoA) (r), EC 2.3.1.9
   Acetyl-CoA + Hexanoyl-CoA (n-C6:0CoA) <-> 3-Oxooctanoyl-CoA + Coenzyme A  (cytosol)
   Genes: OLAFBI_01734
   MetaNetX MNXR95197

12. 3-hydroxyacyl-CoA dehydrogenase (3-oxooctanoyl-CoA), EC 1.1.1.211, 1.1.1.35
   3-Oxooctanoyl-CoA + H+ + Nicotinamide adenine dinucleotide - reduced <-> (S)-3-Hydroxyoctanoyl-CoA + Nicotinamide adenine dinucleotide  (cytosol)
   Genes: OLAFBI_00150 or OLAFBI_01733
   Rhea 31195, 31196; KEGG R04745; MetaNetX MNXR100544

13. 3-hydroxyacyl-CoA dehydratase (3-hydroxyoctanoyl-CoA), EC 4.2.1.17, 4.2.1.74
   (S)-3-Hydroxyoctanoyl-CoA <-> H2O + Trans-Oct-2-enoyl-CoA  (cytosol)
   Genes: OLAFBI_02964
   Rhea 31199, 31200; KEGG R04746; MetaNetX MNXR97888

14. Acyl-CoA dehydrogenase (octanoyl-CoA), EC 1.3.3.6, 1.3.8.7, 1.3.8.8, 1.3.99.-, 1.3.99.3
   Flavin adenine dinucleotide oxidized + Octanoyl-CoA (n-C8:0CoA) <-> Flavin adenine dinucleotide reduced + Trans-Oct-2-enoyl-CoA  (cytosol)
   Genes: OLAFBI_02545
   Rhea 30943, 30944; KEGG R03777; MetaNetX MNXR95304

15. Acetyl-CoA C-acyltransferase (octanoyl-CoA) (r), EC 2.3.1.16, 2.3.1.9
   Acetyl-CoA + Octanoyl-CoA (n-C8:0CoA) <-> 3-Oxodecanoyl-CoA + Coenzyme A  (cytosol)
   Genes: OLAFBI_01734
   Rhea 31087, 31088; KEGG R03778; MetaNetX MNXR95198

16. 3-hydroxyacyl-CoA dehydrogenase (3-oxodecanoyl-CoA), EC 1.1.1.211, 1.1.1.35
   3-Oxodecanoyl-CoA + H+ + Nicotinamide adenine dinucleotide - reduced <-> (S)-3-Hydroxydecanoyl-CoA + Nicotinamide adenine dinucleotide  (cytosol)
   Genes: OLAFBI_00150 or OLAFBI_01733
   Rhea 31187, 31188; KEGG R04743; MetaNetX MNXR100545

17. 3-hydroxyacyl-CoA dehydratase (3-hydroxydecanoyl-CoA), EC 4.2.1.17, 4.2.1.74
   (S)-3-Hydroxydecanoyl-CoA <-> Trans-Dec-2-enoyl-CoA + H2O  (cytosol)
   Genes: OLAFBI_02964
   Rhea 31191, 31192; KEGG R04744; MetaNetX MNXR97889

18. Acyl-CoA dehydrogenase (decanoyl-CoA), EC 1.3.99.3
   Decanoyl-CoA (n-C10:0CoA) + Flavin adenine dinucleotide oxidized <-> Trans-Dec-2-enoyl-CoA + Flavin adenine dinucleotide reduced  (cytosol)
   Genes: OLAFBI_02545
   MetaNetX MNXR95298

19. Acetyl-CoA C-acyltransferase (decanoyl-CoA) (r), EC 2.3.1.9
   Acetyl-CoA + Decanoyl-CoA (n-C10:0CoA) <-> 3-Oxododecanoyl-CoA + Coenzyme A  (cytosol)
   Genes: OLAFBI_01734
   MetaNetX MNXR95199

20. 3-hydroxyacyl-CoA dehydrogenase (3-oxododecanoyl-CoA), EC 1.1.1.211, 1.1.1.35
   3-Oxododecanoyl-CoA + H+ + Nicotinamide adenine dinucleotide - reduced <-> (S)-3-Hydroxydodecanoyl-CoA + Nicotinamide adenine dinucleotide  (cytosol)
   Genes: OLAFBI_00150 or OLAFBI_01733
   Rhea 31179, 31180; KEGG R04741; MetaNetX MNXR100546

21. 3-hydroxyacyl-CoA dehydratase (3-hydroxydodecanoyl-CoA), EC 4.2.1.17, 4.2.1.74
   (S)-3-Hydroxydodecanoyl-CoA <-> Trans-Dodec-2-enoyl-CoA + H2O  (cytosol)
   Genes: OLAFBI_02964
   Rhea 31075, 31076; KEGG R04170; MetaNetX MNXR97890

22. Acyl-CoA dehydrogenase (dodecanoyl-CoA), EC 1.3.3.6, 1.3.8.7, 1.3.8.8, 1.3.99.-, 1.3.99.3
   Dodecanoyl-CoA (n-C12:0CoA) + Flavin adenine dinucleotide oxidized <-> Trans-Dodec-2-enoyl-CoA + Flavin adenine dinucleotide reduced  (cytosol)
   Genes: OLAFBI_02545
   Rhea 31039, 31040; KEGG R03857; MetaNetX MNXR95299

23. Acetyl-CoA C-acyltransferase (tetradecanoyl-CoA) (r), EC 2.3.1.155, 2.3.1.16, 2.3.1.9
   Acetyl-CoA + Tetradecanoyl-CoA (n-C14:0CoA) <-> 3-Oxohexadecanoyl-CoA + Coenzyme A  (cytosol)
   Genes: OLAFBI_01734
   Rhea 18161, 18162; KEGG R03991; MetaNetX MNXR95203

24. 3-hydroxyacyl-CoA dehydrogenase (3-oxohexadecanoyl-CoA), EC 1.1.1.211, 1.1.1.35
   3-Oxohexadecanoyl-CoA + H+ + Nicotinamide adenine dinucleotide - reduced <-> (S)-3-Hydroxyhexadecanoyl-CoA + Nicotinamide adenine dinucleotide  (cytosol)
   Genes: OLAFBI_00150 or OLAFBI_01733
   Rhea 31159, 31160; KEGG R04737; MetaNetX MNXR100548

25. 3-hydroxyacyl-CoA dehydratase (3-hydroxyhexadecanoyl-CoA), EC 4.2.1.17, 4.2.1.74
   (S)-3-Hydroxyhexadecanoyl-CoA <-> H2O + Trans-Hexadec-2-enoyl-CoA  (cytosol)
   Genes: OLAFBI_02964
   Rhea 31163, 31164; KEGG R04738; MetaNetX MNXR97892

26. Acyl-CoA dehydrogenase (hexadecanoyl-CoA), EC 1.3.3.6, 1.3.8.7, 1.3.8.8, 1.3.8.9, 1.3.99.-, 1.3.99.3
   Flavin adenine dinucleotide oxidized + Palmitoyl-CoA (n-C16:0CoA) <-> Flavin adenine dinucleotide reduced + Trans-Hexadec-2-enoyl-CoA  (cytosol)
   Genes: OLAFBI_02545
   Rhea 30747, 30748; KEGG R01279; MetaNetX MNXR95301

27. 3-cis-2-trans-enoyl-CoA isomerase, EC 5.3.3.8
   Hexadecenoyl-CoA (n-C16:1CoA) <-> Trans-Hexadec-2-enoyl-CoA  (cytosol)
   Genes: OLAFBI_02964
   MetaNetX MNXR96941

28. Acetyl-CoA carboxylase, EC 6.4.1.2
   Acetyl-CoA + ATP + Bicarbonate -> ADP + H+ + Malonyl CoA + Phosphate  (cytosol)
   Genes: OLAFBI_02732 or OLAFBI_03508 or (OLAFBI_02107 and OLAFBI_02732) or (OLAFBI_02107 and OLAFBI_02733) or (OLAFBI_02107 and OLAFBI_03508) or (OLAFBI_02107 and OLAFBI_02732 and OLAFBI_02733) or (OLAFBI_02107 and OLAFBI_02732 and OLAFBI_03508) or (OLAFBI_02107 and OLAFBI_02733 and OLAFBI_03508) or (OLAFBI_02732 and OLAFBI_02733 and OLAFBI_03508)
   Rhea 11308, 11309; KEGG R00742; MetaNetX MNXR95219

29. Acetyl-CoA C-acyltransferase (3-oxovaleryl-CoA)
   Acetyl-CoA + Propanoyl-CoA <-> 3-Ocopentanoyl-CoA + Coenzyme A  (cytosol)
   MetaNetX MNXR105195

30. 3-hydroxyacyl-CoA dehydrogenase (3-hydroxyacyl-CoA dehydrogenase (3-oxovaleryl-CoA))
   3-Ocopentanoyl-CoA + H+ + Nicotinamide adenine dinucleotide - reduced <-> 3-Hydroxypentoyl-CoA + Nicotinamide adenine dinucleotide  (cytosol)
   Genes: OLAFBI_00150
   MetaNetX MNXR100745

31. 3-hydroxyacyl-CoA dehydratase (3-hydroxypentanoyl-CoA)
   3-Hydroxypentoyl-CoA <-> H2O + Pent-2-enoyl-CoA  (cytosol)
   Genes: OLAFBI_02964
   MetaNetX MNXR105198

32. Acyl-CoA dehydrogenase (tetradecanoyl-CoA), EC 1.3.3.6, 1.3.8.7, 1.3.8.8, 1.3.8.9, 1.3.99.-, 1.3.99.3
   Flavin adenine dinucleotide oxidized + Tetradecanoyl-CoA (n-C14:0CoA) <-> Flavin adenine dinucleotide reduced + Trans-Tetradec-2-enoyl-CoA  (cytosol)
   Genes: OLAFBI_02545
   Rhea 28358, 28359; KEGG R03990; MetaNetX MNXR95300

33. 3-cis-2-trans-enoyl-CoA isomerase, EC 5.3.3.8
   Tetradecenoyl-CoA (n-C14:1CoA) <-> Trans-Tetradec-2-enoyl-CoA  (cytosol)
   Genes: OLAFBI_02964
   MetaNetX MNXR96940

34. 3-hydroxyacyl-CoA dehydratase (3-hydroxytetradecanoyl-CoA), EC 4.2.1.17, 4.2.1.74
   (S)-3-Hydroxytetradecanoyl-CoA <-> H2O + Trans-Tetradec-2-enoyl-CoA  (cytosol)
   Genes: OLAFBI_02964
   Rhea 31171, 31172; KEGG R04740; MetaNetX MNXR97891

35. Acyl-CoA dehydrogenase (octadecanoyl-CoA)
   Flavin adenine dinucleotide oxidized + Stearoyl-CoA (n-C18:0CoA) <-> Flavin adenine dinucleotide reduced + Trans-Octadec-2-enoyl-CoA  (cytosol)
   Genes: OLAFBI_02545
   Rhea 40843, 40844; MetaNetX MNXR95317

36. 3-cis-2-trans-enoyl-CoA isomerase, EC 5.3.3.8
   Octadecenoyl-CoA (n-C18:1CoA) <-> Trans-Octadec-2-enoyl-CoA  (cytosol)
   Genes: OLAFBI_02964
   MetaNetX MNXR96942

37. 3-hydroxyacyl-CoA dehydratase (3-hydroxyoctadecanoyl-CoA), EC 4.2.1.134, 4.2.1.17
   (S)-3-Hydroxyoctadecanoyl-CoA <-> H2O + Trans-Octadec-2-enoyl-CoA  (cytosol)
   Genes: OLAFBI_02964
   MetaNetX MNXR97893

38. 3-hydroxyacyl-CoA dehydrogenase (3-oxotetradecanoyl-CoA), EC 1.1.1.211, 1.1.1.35
   3-Oxotetradecanoyl-CoA + H+ + Nicotinamide adenine dinucleotide - reduced <-> (S)-3-Hydroxytetradecanoyl-CoA + Nicotinamide adenine dinucleotide  (cytosol)
   Genes: OLAFBI_00150 or OLAFBI_01733
   Rhea 31167, 31168; KEGG R04739; MetaNetX MNXR100547

39. 3-hydroxyacyl-CoA dehydrogenase (3-oxooctadecanoyl-CoA), peroxisomal, EC 1.1.1.35
   3-Oxooctadecanoyl-CoA + H+ + Nicotinamide adenine dinucleotide - reduced <-> (S)-3-Hydroxyoctadecanoyl-CoA + Nicotinamide adenine dinucleotide  (cytosol)
   Genes: OLAFBI_00150
   MetaNetX MNXR100549

Subsystem: Membrane Lipid Metabolism